# O-Antigen nucleotide sugar biosynthesis - Heyndrickxia coagulans 36D1
KEGG pathway bag00541
Organism: Heyndrickxia coagulans 36D1 (Prokaryotes > Bacteria > Bacilli > Heyndrickxia)
Derived from the reference map by orthology, which does not show that the pathway is active here.
Class: Metabolism > Glycan biosynthesis and metabolism

[Reactions]
- UDP-glucose => UDP-glucuronate. UDP-glucose + H2O + 2 NAD+ <=> UDP-glucuronate + 2 NADH + 2 H+ (R00286, EC 1.1.1.22). Catalysed by UDPglucose 6-dehydrogenase: Bcoa_0872.
- D-Glucose 1-phosphate <=> UDP-glucose. UTP + D-Glucose 1-phosphate <=> Diphosphate + UDP-glucose (R00289, EC 2.7.7.9). Catalysed by UTP--glucose-1-phosphate uridylyltransferase: Bcoa_0624, Bcoa_0881.
- N-Acetyl-alpha-D-glucosamine 1-phosphate => UDP-N-acetyl-alpha-D-glucosamine. UTP + N-Acetyl-alpha-D-glucosamine 1-phosphate <=> Diphosphate + UDP-N-acetyl-alpha-D-glucosamine (R00416, EC 2.7.7.23). Catalysed by bifunctional UDP-N-acetylglucosamine pyrophosphorylase / glucosamine-1-phosphate N-acetyltransferase: Bcoa_1247.

[Other genes on the map]
- Bcoa_0544: UDP-glucose 4-epimerase [K01784; EC 5.1.3.2]
- Bcoa_0535: mannose-6-phosphate isomerase, class I [K01809; EC 5.3.1.8]
